Reactions with no subsystem in Komagataella phaffii GS115 (part 25 of 128)
Subsystem of pcSecPichia (edkerk/pcSecYeastSpecies), a genome-scale metabolic model of Komagataella phaffii GS115. It holds 18061 reactions and 849 genes.

4175. PAS chr3 0343 DSB M9 cycle accumulation sec acc kar2p complex (PAS_chr3_0343_cycle_accumulation_sec_acc_Kar2p_complex)
   90 ATP + 90 H2O + PAS_chr3_0343_DSB_M9_misf2 → 90 ADP + 90 Phosphate + 90 H+ + PAS_chr3_0343_DSB_M9_misfolding_acc  (endoplasmic reticulum)

4176. PAS_chr4_0844_DSB_PDI_II_PDI1_ERV2_Ero1p_complex Formation of folding complex with Kar2ATP and disulfide bond formation (PAS_chr4_0844_DSB_PDI_II_sec_PDI1_ERV2_Ero1p_complex)
   2 PDI-ox + PAS_chr4_0844_Kar2ATPcplx → 2 PDI + PAS_chr4_0844_DSB  (endoplasmic reticulum)

4177. PAS chr4 0844 DSB ERAD misfold sec Kar2p complex (PAS_chr4_0844_misfold_ERAD_sec_Kar2p_complex)
   12 ATP + 12 H2O + PAS_chr4_0844_DSB → 12 ADP + 12 Phosphate + 12 H+ + PAS_chr4_0844_DSB_misf  (endoplasmic reticulum)

4178. PAS chr4 0844 DSB ERAD2A sec Pdi1p complex (PAS_chr4_0844_ERAD2A_sec_Pdi1p_complex)
   4 Reduced glutathione + PAS_chr4_0844_DSB_misf → 4 H+ + 2 Oxidized glutathione + PAS_chr4_0844_DSB_misf_G1  (endoplasmic reticulum)

4179. PAS_chr4_0844_DSB_ER no real function3 (PAS_chr4_0844_ERAD3B)
   PAS_chr4_0844_DSB_misf_G1 → PAS_chr4_0844_DSB_misf_G2  (endoplasmic reticulum)

4180. PAS_chr4_0844_DSB_ER no real function4 (PAS_chr4_0844_ERAD4B)
   PAS_chr4_0844_DSB_misf_G2 → PAS_chr4_0844_DSB_misf_G3  (endoplasmic reticulum)

4181. PAS chr4 0844 DSB GPImisfoldII (PAS_chr4_0844_ERAD5B)
   PAS_chr4_0844_DSB_misf_G3 → PAS_chr4_0844_DSB_misf_G4  (endoplasmic reticulum)

4182. PAS_chr4_0844_DSB_Survaliancecplx formation of misfoled protein_Yos9p_Hrd3p_Hrd1p_Usa1p_Der1p (PAS_chr4_0844_ERADL_sec_Ubc6p_Ubc7p_Yos9p_Hrd1p_Hrd3p_Der1p_Usa1p_complex)
   PAS_chr4_0844_DSB_misf_G4 → PAS_chr4_0844_DSB_misf_G5  (endoplasmic reticulum)

4183. PAS chr4 0844 DSB cycle accumulation sec pdi1p ero1p complex (PAS_chr4_0844_cycle_accumulation_sec_pdi1p_ero1p_complex)
   20 Oxygen + 40 Reduced glutathione + PAS_chr4_0844_DSB_misf → 20 H2O2 + 20 Oxidized glutathione + PAS_chr4_0844_DSB_misf2  (endoplasmic reticulum)

4184. PAS chr4 0844 DSB cycle accumulation sec acc kar2p complex (PAS_chr4_0844_cycle_accumulation_sec_acc_Kar2p_complex)
   120 ATP + 120 H2O + PAS_chr4_0844_DSB_misf2 → 120 ADP + 120 Phosphate + 120 H+ + PAS_chr4_0844_DSB_misfolding_acc  (endoplasmic reticulum)

4185. PAS_chr4_0844_DSB_s_COPII_normal_ERGL1A_sec_Sec12p_Sar1p_Sec23p_Sec24p_Erv29p_Bet1p_Bos1p_complex Pre budding complex forming for soluble proteins (PAS_chr4_0844_COPII_normal_ERGL1A_sec_Sec12p_Sar1p_Sec23p_Sec24p_Erv29p_Bet1p_Bos1p_complex)
   H2O + GTP + PAS_chr4_0844_DSB → Phosphate + H+ + GDP + PAS_chr4_0844_DSB_COP_coated  (endoplasmic reticulum)

4186. PAS_chr4_0844_DSB_s_COPII_normal_ERGL1A_sec_Sec12p_Sar1p_Shl23p_Lst1p_Erv29p_Bet1p_Bos1p_complex Pre budding complex forming for soluble proteins (PAS_chr4_0844_COPII_normal_ERGL1A_sec_Sec12p_Sar1p_Shl23p_Lst1p_Erv29p_Bet1p_Bos1p_complex)
   H2O + GTP + PAS_chr4_0844_DSB → Phosphate + H+ + GDP + PAS_chr4_0844_DSB_COP_coated  (endoplasmic reticulum)

4187. dummyER_DSB_PDI_II_PDI1_ERV2_Ero1p_complex Formation of folding complex with Kar2ATP and disulfide bond formation (dummyER_DSB_PDI_II_sec_PDI1_ERV2_Ero1p_complex)
   0.0113053 PDI-ox + dummyER_Kar2ATPcplx → 0.0113053 PDI + dummyER_DSB  (endoplasmic reticulum)

4188. PAS chr1-1 0172 DSB ERAD sec Dsk2p Rad23p Uba1p complex (PAS_chr1-1_0172_ERAD7C_sec_Dsk2p_Rad23p_Uba1p_complex)
   PAS_chr1-1_0172_DSB_misf_G6 → PAS_chr1-1_0172_misfolding  (cytoplasm)

4189. PAS_chr1-1_0172_degradation_misfolding_c
   PAS_chr1-1_0172_misfolding → PAS_chr1-1_0172_subunit  (cytoplasm)

4190. r_PAS_chr1-1_0172_subunit_degradation
   149 H2O + 149 ATP + PAS_chr1-1_0172_subunit → 149 H+ + 149 Phosphate + 6 L-Glutamine + 12 L-Glutamate + 149 ADP + 4 L-Methionine + 6 L-Serine + 7 L-Alanine + 7 L-Aspartate + 4 Glycine + 5 L-Asparagine + 9 L-Arginine + 2 L-Tryptophan + L-Phenylalanine + 11 L-Lysine + 6 L-Tyrosine + 3 L-Threonine + 4 L-Cysteine + 12 L-Leucine + 4 L-Histidine + 4 L-Valine + 4 L-Proline + 5 L-Isoleucine  (cytoplasm)

4191. PAS_chr1-1_0172_DSB Mature (PAS_chr1-1_0172_Mature)
   PAS_chr1-1_0172_DSB → PAS_chr1-1_0172_DSB_mature  (Golgi)

4192. PAS_chr1-1_0191 folding into m (PAS_chr1-1_0191_folding_m)
   PAS_chr1-1_0191_peptide → PAS_chr1-1_0191_folding  (mitochondrion)

4193. ATPS3m_no_1_fwd_complex_formation
   PAS_chr3_0576_folding [mitochondrion] + PAS_chr3_0460_folding [mitochondrion] + PAS_chr1-4_0465_folding [mitochondrion] + PAS_chr3_0819_folding [mitochondrion] + PAS_chr2-2_0165_folding [mitochondrion] + PAS_chr1-1_0315_folding [mitochondrion] + PAS_chr1-1_0191_folding [mitochondrion] + 2 PAS_chr1-4_0445_folding [mitochondrion] + PAS_chr2-1_0751_folding [mitochondrion] + PAS_chr3_0059_folding [mitochondrion] + PAS_chr4_0892_folding [mitochondrion] + PAS_chr2-2_0119_folding [mitochondrion] + PAS_chr1-1_0484_folding [mitochondrion] + PAS_chr2-1_0612_folding [cytoplasm] → ATPS3m_no_1_fwd_complex [cytoplasm]

4194. PAS_chr1-1_0191 Misfolding (PAS_chr1-1_0191_misfold_m)
   PAS_chr1-1_0191_folding → PAS_chr1-1_0191_misfolding  (mitochondrion)

4195. PAS_chr1-1_0191 Misfolding (PAS_chr1-1_0191_degradation_misfolding_m)
   PAS_chr1-1_0191_misfolding → PAS_chr1-1_0191_subunit  (mitochondrion)

4196. PAS_chr1-1_0200 folding into m (PAS_chr1-1_0200_folding_m)
   PAS_chr1-1_0200_peptide → PAS_chr1-1_0200_folding  (mitochondrion)

4197. PAS_chr1-1_0200 Misfolding (PAS_chr1-1_0200_misfold_m)
   PAS_chr1-1_0200_folding → PAS_chr1-1_0200_misfolding  (mitochondrion)

4198. PAS_chr1-1_0200 Misfolding (PAS_chr1-1_0200_degradation_misfolding_m)
   PAS_chr1-1_0200_misfolding → PAS_chr1-1_0200_subunit  (mitochondrion)

4199. PAS_chr1-1_0202 folding into m (PAS_chr1-1_0202_folding_m)
   PAS_chr1-1_0202_peptide → PAS_chr1-1_0202_folding  (mitochondrion)

4200. PAS_chr1-1_0202 Misfolding (PAS_chr1-1_0202_misfold_m)
   PAS_chr1-1_0202_folding → PAS_chr1-1_0202_misfolding  (mitochondrion)

4201. PAS_chr1-1_0202 Misfolding (PAS_chr1-1_0202_degradation_misfolding_m)
   PAS_chr1-1_0202_misfolding → PAS_chr1-1_0202_subunit  (mitochondrion)

4202. PAS_chr1-1_0203_degradation_misfolding_c
   PAS_chr1-1_0203_misfolding → PAS_chr1-1_0203_subunit  (cytoplasm)

4203. r_PAS_chr1-1_0203_subunit_degradation
   770 H2O + 770 ATP + PAS_chr1-1_0203_subunit → 770 H+ + 770 Phosphate + 14 L-Glutamine + 25 L-Glutamate + 770 ADP + 15 L-Methionine + 52 L-Serine + 50 L-Alanine + 23 L-Aspartate + 48 Glycine + 16 L-Asparagine + 20 L-Arginine + 13 L-Tryptophan + 44 L-Phenylalanine + 26 L-Lysine + 20 L-Tyrosine + 38 L-Threonine + 7 L-Cysteine + 60 L-Leucine + 8 L-Histidine + 49 L-Valine + 22 L-Proline + 44 L-Isoleucine  (cytoplasm)

4204. PAS chr1-1 0203 M8 GLNG Golgi N linked glycosylation I sec Och1p complex (PAS_chr1-1_0203_GLNG_Golgi_N_linked_glycosylation_I_sec_Och1p_complex)
   GDP-D-mannose + PAS_chr1-1_0203_M8 → GDP + PAS_chr1-1_0203_M8_GNG_G1  (Golgi)

4205. PAS chr1-1 0203 M8 GLNG Golgi N linked glycosylation II sec MPOLI complex (PAS_chr1-1_0203_GLNG_Golgi_N_linked_glycosylation_II_sec_MPOLI_complex)
   1.8 GDP-D-mannose + PAS_chr1-1_0203_M8_GNG_G1 → 1.8 GDP + PAS_chr1-1_0203_M8_GNG_G2  (Golgi)

4206. PAS chr1-1 0203 M8 GLNG Golgi N linked glycosylation III sec MPoLII complex (PAS_chr1-1_0203_GLNG_Golgi_N_linked_glycosylation_III_sec_MPoLII_complex)
   6 GDP-D-mannose + PAS_chr1-1_0203_M8_GNG_G2 → 6 GDP + PAS_chr1-1_0203_M8_GNG_G3  (Golgi)

4207. PAS chr1-1 0203 M8 GLNG Golgi N linked glycosylation II sec Mnn2pA complex (PAS_chr1-1_0203_GLNG_Golgi_N_linked_glycosylation_II_sec_Mnn2pA_complex)
   0.2 GDP-D-mannose + PAS_chr1-1_0203_M8_GNG_G3 → 0.2 GDP + PAS_chr1-1_0203_M8_GNG_G4  (Golgi)

4208. PAS_chr1-1_0203_M8_GNG_G4 Mature (PAS_chr1-1_0203_Mature)
   PAS_chr1-1_0203_M8_GNG_G4 → PAS_chr1-1_0203_M8_GNG_G4_mature  (Golgi)

4209. PAS chr1-1 0203 M8 GLNG Golgi N linked glycosylation II sec Mnn2pB complex (PAS_chr1-1_0203_GLNG_Golgi_N_linked_glycosylation_II_sec_Mnn2pB_complex)
   0.2 GDP-D-mannose + PAS_chr1-1_0203_M8_GNG_G3 → 0.2 GDP + PAS_chr1-1_0203_M8_GNG_G4  (Golgi)

4210. PAS chr1-1 0203 M8 GLNG Golgi N linked glycosylation II sec Mnn2pC complex (PAS_chr1-1_0203_GLNG_Golgi_N_linked_glycosylation_II_sec_Mnn2pC_complex)
   0.2 GDP-D-mannose + PAS_chr1-1_0203_M8_GNG_G3 → 0.2 GDP + PAS_chr1-1_0203_M8_GNG_G4  (Golgi)

4211. PAS_chr1-1_0212 folding into m (PAS_chr1-1_0212_folding_m)
   PAS_chr1-1_0212_peptide → PAS_chr1-1_0212_folding  (mitochondrion)

4212. PAS_chr1-1_0212 Misfolding (PAS_chr1-1_0212_misfold_m)
   PAS_chr1-1_0212_folding → PAS_chr1-1_0212_misfolding  (mitochondrion)

4213. PAS_chr1-1_0212 Misfolding (PAS_chr1-1_0212_degradation_misfolding_m)
   PAS_chr1-1_0212_misfolding → PAS_chr1-1_0212_subunit  (mitochondrion)

4214. PAS chr1-1 0215 ERAD misfold sec Kar2p complex (PAS_chr1-1_0215_misfold_ERAD_sec_Kar2p_complex)
   20 ATP + 20 H2O + PAS_chr1-1_0215 → 20 ADP + 20 Phosphate + 20 H+ + PAS_chr1-1_0215_misf  (endoplasmic reticulum)

4215. PAS_chr1-1_0215_ERAD2B
   PAS_chr1-1_0215_misf → PAS_chr1-1_0215_misf_G1  (endoplasmic reticulum)

4216. PAS_chr1-1_0215_ER no real function3 (PAS_chr1-1_0215_ERAD3B)
   PAS_chr1-1_0215_misf_G1 → PAS_chr1-1_0215_misf_G2  (endoplasmic reticulum)

4217. PAS_chr1-1_0215_ER no real function4 (PAS_chr1-1_0215_ERAD4B)
   PAS_chr1-1_0215_misf_G2 → PAS_chr1-1_0215_misf_G3  (endoplasmic reticulum)

4218. PAS chr1-1 0215 GPImisfoldII (PAS_chr1-1_0215_ERAD5B)
   PAS_chr1-1_0215_misf_G3 → PAS_chr1-1_0215_misf_G4  (endoplasmic reticulum)

4219. PAS_chr1-1_0215_Survaliancecplx formation of misfoled protein_Yos9p_Hrd3p_Hrd1p_Usa1p_Der1p (PAS_chr1-1_0215_ERADL_sec_Ubc6p_Ubc7p_Yos9p_Hrd1p_Hrd3p_Der1p_Usa1p_complex)
   PAS_chr1-1_0215_misf_G4 → PAS_chr1-1_0215_misf_G5  (endoplasmic reticulum)

4220. PAS_chr1-1_0215_cycle_accumulation
   PAS_chr1-1_0215_misf → PAS_chr1-1_0215_misf2  (endoplasmic reticulum)

4221. PAS chr1-1 0215 cycle accumulation sec acc kar2p complex (PAS_chr1-1_0215_cycle_accumulation_sec_acc_Kar2p_complex)
   200 ATP + 200 H2O + PAS_chr1-1_0215_misf2 → 200 ADP + 200 Phosphate + 200 H+ + PAS_chr1-1_0215_misfolding_acc  (endoplasmic reticulum)

4222. PAS chr1-1 0215 ERAD sec Dsk2p Rad23p Uba1p complex (PAS_chr1-1_0215_ERAD7C_sec_Dsk2p_Rad23p_Uba1p_complex)
   PAS_chr1-1_0215_misf_G6 → PAS_chr1-1_0215_misfolding  (cytoplasm)

4223. PAS_chr1-1_0215_degradation_misfolding_c
   PAS_chr1-1_0215_misfolding → PAS_chr1-1_0215_subunit  (cytoplasm)

4224. r_PAS_chr1-1_0215_subunit_degradation
   1019 H2O + 1019 ATP + PAS_chr1-1_0215_subunit → 1019 H+ + 1019 Phosphate + 27 L-Glutamine + 59 L-Glutamate + 1019 ADP + 13 L-Methionine + 60 L-Serine + 37 L-Alanine + 63 L-Aspartate + 49 Glycine + 40 L-Asparagine + 30 L-Arginine + 17 L-Tryptophan + 43 L-Phenylalanine + 47 L-Lysine + 27 L-Tyrosine + 27 L-Threonine + 6 L-Cysteine + 89 L-Leucine + 23 L-Histidine + 41 L-Valine + 42 L-Proline + 45 L-Isoleucine  (cytoplasm)

4225. PAS_chr1-1_0215_s_COPII_normal_ERGL1A_sec_Sec12p_Sar1p_Sec23p_Sec24p_Erv29p_Bet1p_Bos1p_complex Pre budding complex forming for soluble proteins (PAS_chr1-1_0215_COPII_normal_ERGL1A_sec_Sec12p_Sar1p_Sec23p_Sec24p_Erv29p_Bet1p_Bos1p_complex)
   H2O + GTP + PAS_chr1-1_0215 → Phosphate + H+ + GDP + PAS_chr1-1_0215_COP_coated  (endoplasmic reticulum)

4226. PAS_chr1-1_0215_s_COPII_normal_ERGL1A_sec_Sec12p_Sar1p_Shl23p_Lst1p_Erv29p_Bet1p_Bos1p_complex Pre budding complex forming for soluble proteins (PAS_chr1-1_0215_COPII_normal_ERGL1A_sec_Sec12p_Sar1p_Shl23p_Lst1p_Erv29p_Bet1p_Bos1p_complex)
   H2O + GTP + PAS_chr1-1_0215 → Phosphate + H+ + GDP + PAS_chr1-1_0215_COP_coated  (endoplasmic reticulum)

4227. PAS_chr1-1_0215 Mature (PAS_chr1-1_0215_Mature)
   PAS_chr1-1_0215 → PAS_chr1-1_0215_mature  (Golgi)

4228. PAS_chr1-1_0220_degradation_misfolding_c
   PAS_chr1-1_0220_misfolding → PAS_chr1-1_0220_subunit  (cytoplasm)

4229. r_PAS_chr1-1_0220_subunit_degradation
   2102 H2O + 2102 ATP + PAS_chr1-1_0220_subunit → 2102 H+ + 2102 Phosphate + 51 L-Glutamine + 89 L-Glutamate + 2102 ADP + 30 L-Methionine + 151 L-Serine + 110 L-Alanine + 91 L-Aspartate + 91 Glycine + 73 L-Asparagine + 78 L-Arginine + 24 L-Tryptophan + 89 L-Phenylalanine + 85 L-Lysine + 61 L-Tyrosine + 84 L-Threonine + 14 L-Cysteine + 182 L-Leucine + 16 L-Histidine + 110 L-Valine + 57 L-Proline + 132 L-Isoleucine  (cytoplasm)

4230. PAS chr1-1 0220 OG M1 M8 GLNG Golgi N linked glycosylation I sec Och1p complex (PAS_chr1-1_0220_GLNG_Golgi_N_linked_glycosylation_I_sec_Och1p_complex)
   3 GDP-D-mannose + PAS_chr1-1_0220_OG_M1_M8 → 3 GDP + PAS_chr1-1_0220_OG_M1_M8_GNG_G1  (Golgi)

4231. PAS chr1-1 0220 OG M1 M8 GLNG Golgi N linked glycosylation II sec MPOLI complex (PAS_chr1-1_0220_GLNG_Golgi_N_linked_glycosylation_II_sec_MPOLI_complex)
   5.4 GDP-D-mannose + PAS_chr1-1_0220_OG_M1_M8_GNG_G1 → 5.4 GDP + PAS_chr1-1_0220_OG_M1_M8_GNG_G2  (Golgi)

4232. PAS chr1-1 0220 OG M1 M8 GLNG Golgi N linked glycosylation III sec MPoLII complex (PAS_chr1-1_0220_GLNG_Golgi_N_linked_glycosylation_III_sec_MPoLII_complex)
   18 GDP-D-mannose + PAS_chr1-1_0220_OG_M1_M8_GNG_G2 → 18 GDP + PAS_chr1-1_0220_OG_M1_M8_GNG_G3  (Golgi)

4233. PAS chr1-1 0220 OG M1 M8 GLNG Golgi N linked glycosylation II sec Mnn2pA complex (PAS_chr1-1_0220_GLNG_Golgi_N_linked_glycosylation_II_sec_Mnn2pA_complex)
   0.6 GDP-D-mannose + PAS_chr1-1_0220_OG_M1_M8_GNG_G3 → 0.6 GDP + PAS_chr1-1_0220_OG_M1_M8_GNG_G4  (Golgi)

4234. PAS chr1-1 0220 OG M1 M8 GNG G4 GLOG Golgi O linked manosylation I sec KTR complex (PAS_chr1-1_0220_GLOG_Golgi_O_linked_manosylation_I_sec_KTR_complex)
   2 GDP-D-mannose + PAS_chr1-1_0220_OG_M1_M8_GNG_G4 → 2 GDP + PAS_chr1-1_0220_OG_M1_M8_GNG_G4_GOG_G1  (Golgi)

4235. PAS_chr1-1_0220_OG_M1_M8_GNG_G4_GOG_G1 Mature (PAS_chr1-1_0220_Mature)
   PAS_chr1-1_0220_OG_M1_M8_GNG_G4_GOG_G1 → PAS_chr1-1_0220_OG_M1_M8_GNG_G4_GOG_G1_mature  (Golgi)

4236. PAS chr1-1 0220 OG M1 M8 GLNG Golgi N linked glycosylation II sec Mnn2pB complex (PAS_chr1-1_0220_GLNG_Golgi_N_linked_glycosylation_II_sec_Mnn2pB_complex)
   0.6 GDP-D-mannose + PAS_chr1-1_0220_OG_M1_M8_GNG_G3 → 0.6 GDP + PAS_chr1-1_0220_OG_M1_M8_GNG_G4  (Golgi)

4237. PAS chr1-1 0220 OG M1 M8 GLNG Golgi N linked glycosylation II sec Mnn2pC complex (PAS_chr1-1_0220_GLNG_Golgi_N_linked_glycosylation_II_sec_Mnn2pC_complex)
   0.6 GDP-D-mannose + PAS_chr1-1_0220_OG_M1_M8_GNG_G3 → 0.6 GDP + PAS_chr1-1_0220_OG_M1_M8_GNG_G4  (Golgi)

4238. PAS_chr1-1_0221 folding into vm (PAS_chr1-1_0221_folding_vm)
   PAS_chr1-1_0221_peptide → PAS_chr1-1_0221_folding  (vacuolar membrane)

4239. PAS_chr1-1_0221 Misfolding (PAS_chr1-1_0221_misfold_vm)
   PAS_chr1-1_0221_folding → PAS_chr1-1_0221_misfolding  (vacuolar membrane)

4240. PAS_chr1-1_0221 Misfolding (PAS_chr1-1_0221_degradation_misfolding_vm)
   PAS_chr1-1_0221_misfolding → PAS_chr1-1_0221_subunit  (vacuolar membrane)

4241. PAS_chr1-1_0233 folding into m (PAS_chr1-1_0233_folding_m)
   PAS_chr1-1_0233_peptide → PAS_chr1-1_0233_folding  (mitochondrion)

4242. PAS_chr1-1_0233 Misfolding (PAS_chr1-1_0233_misfold_m)
   PAS_chr1-1_0233_folding → PAS_chr1-1_0233_misfolding  (mitochondrion)

4243. PAS_chr1-1_0233 Misfolding (PAS_chr1-1_0233_degradation_misfolding_m)
   PAS_chr1-1_0233_misfolding → PAS_chr1-1_0233_subunit  (mitochondrion)

4244. PAS_chr1-1_0241 folding into m (PAS_chr1-1_0241_folding_m)
   PAS_chr1-1_0241_peptide → PAS_chr1-1_0241_folding  (mitochondrion)

4245. PAS_chr1-1_0241 Misfolding (PAS_chr1-1_0241_misfold_m)
   PAS_chr1-1_0241_folding → PAS_chr1-1_0241_misfolding  (mitochondrion)

4246. PAS_chr1-1_0241 Misfolding (PAS_chr1-1_0241_degradation_misfolding_m)
   PAS_chr1-1_0241_misfolding → PAS_chr1-1_0241_subunit  (mitochondrion)

4247. PAS_chr1-1_0243 folding into m (PAS_chr1-1_0243_folding_m)
   PAS_chr1-1_0243_peptide → PAS_chr1-1_0243_folding  (mitochondrion)

4248. PAS_chr1-1_0243 Misfolding (PAS_chr1-1_0243_misfold_m)
   PAS_chr1-1_0243_folding → PAS_chr1-1_0243_misfolding  (mitochondrion)

4249. PAS_chr1-1_0243 Misfolding (PAS_chr1-1_0243_degradation_misfolding_m)
   PAS_chr1-1_0243_misfolding → PAS_chr1-1_0243_subunit  (mitochondrion)

4250. PAS_chr1-1_0259 folding into n (PAS_chr1-1_0259_folding_n)
   PAS_chr1-1_0259_peptide → PAS_chr1-1_0259_folding  (nucleus)

4251. RNA_no_1_fwd_complex_formation
   PAS_chr3_0942_folding [nucleus] + PAS_chr1-1_0259_folding [nucleus] + PAS_chr3_0568_folding [nucleus] + PAS_chr3_0651_folding [nucleus] + PAS_chr3_0574_folding [nucleus] + PAS_chr2-2_0431_folding [nucleus] + PAS_chr2-2_0387_folding [nucleus] + PAS_chr2-1_0125_folding [nucleus] + PAS_chr2-1_0554_folding [nucleus] + PAS_chr4_0826_folding [cytoplasm] + PAS_chr1-4_0324_folding [nucleus] + PAS_chr4_0925_folding [cytoplasm] + PAS_chr4_0697_folding [nucleus] + PAS_chr4_0302_folding [nucleus] + PAS_chr4_0239_folding [nucleus] + PAS_chr1-4_0645_folding [nucleus] + PAS_chr4_0735_folding [nucleus] → RNA_no_1_fwd_complex [cytoplasm]

4252. PAS_chr1-1_0259 Misfolding (PAS_chr1-1_0259_misfold_n)
   PAS_chr1-1_0259_folding → PAS_chr1-1_0259_misfolding  (nucleus)

4253. PAS_chr1-1_0259 Misfolding (PAS_chr1-1_0259_degradation_misfolding_n)
   PAS_chr1-1_0259_misfolding → PAS_chr1-1_0259_subunit  (nucleus)

4254. PAS_chr1-1_0266 folding into vm (PAS_chr1-1_0266_folding_vm)
   PAS_chr1-1_0266_peptide → PAS_chr1-1_0266_folding  (vacuolar membrane)

4255. PAS_chr1-1_0266 Misfolding (PAS_chr1-1_0266_misfold_vm)
   PAS_chr1-1_0266_folding → PAS_chr1-1_0266_misfolding  (vacuolar membrane)

4256. PAS_chr1-1_0266 Misfolding (PAS_chr1-1_0266_degradation_misfolding_vm)
   PAS_chr1-1_0266_misfolding → PAS_chr1-1_0266_subunit  (vacuolar membrane)

4257. PAS chr1-1 0286 ERAD misfold sec Kar2p complex (PAS_chr1-1_0286_misfold_ERAD_sec_Kar2p_complex)
   19 ATP + 19 H2O + PAS_chr1-1_0286 → 19 ADP + 19 Phosphate + 19 H+ + PAS_chr1-1_0286_misf  (endoplasmic reticulum)

4258. PAS_chr1-1_0286_ERAD2B
   PAS_chr1-1_0286_misf → PAS_chr1-1_0286_misf_G1  (endoplasmic reticulum)

4259. PAS_chr1-1_0286_ER no real function3 (PAS_chr1-1_0286_ERAD3B)
   PAS_chr1-1_0286_misf_G1 → PAS_chr1-1_0286_misf_G2  (endoplasmic reticulum)

4260. PAS_chr1-1_0286_ER no real function4 (PAS_chr1-1_0286_ERAD4B)
   PAS_chr1-1_0286_misf_G2 → PAS_chr1-1_0286_misf_G3  (endoplasmic reticulum)

4261. PAS chr1-1 0286 GPImisfoldII (PAS_chr1-1_0286_ERAD5B)
   PAS_chr1-1_0286_misf_G3 → PAS_chr1-1_0286_misf_G4  (endoplasmic reticulum)

4262. PAS chr1-1 0286 sec Ubc6p Ubc7p Hrd1p Hrd3p Der1p complex (PAS_chr1-1_0286_ERADM_sec_Ubc6p_Ubc7p_Hrd1p_Hrd3p_Der1p_complex)
   PAS_chr1-1_0286_misf_G4 → PAS_chr1-1_0286_misf_G5  (endoplasmic reticulum)

4263. PAS_chr1-1_0286_ERADM2_sec_Ubc6p_Ubc7p_Doa10p_complex
   PAS_chr1-1_0286_misf_G4 → PAS_chr1-1_0286_misf_G5  (endoplasmic reticulum)

4264. PAS_chr1-1_0286_cycle_accumulation
   PAS_chr1-1_0286_misf → PAS_chr1-1_0286_misf2  (endoplasmic reticulum)

4265. PAS chr1-1 0286 cycle accumulation sec acc kar2p complex (PAS_chr1-1_0286_cycle_accumulation_sec_acc_Kar2p_complex)
   190 ATP + 190 H2O + PAS_chr1-1_0286_misf2 → 190 ADP + 190 Phosphate + 190 H+ + PAS_chr1-1_0286_misfolding_acc  (endoplasmic reticulum)

4266. PAS chr1-1 0286 ERAD sec Dsk2p Rad23p Uba1p complex (PAS_chr1-1_0286_ERAD7C_sec_Dsk2p_Rad23p_Uba1p_complex)
   PAS_chr1-1_0286_misf_G6 → PAS_chr1-1_0286_misfolding  (cytoplasm)

4267. PAS_chr1-1_0286_degradation_misfolding_c
   PAS_chr1-1_0286_misfolding → PAS_chr1-1_0286_subunit  (cytoplasm)

4268. r_PAS_chr1-1_0286_subunit_degradation
   936 H2O + 936 ATP + PAS_chr1-1_0286_subunit → 936 H+ + 936 Phosphate + 20 L-Glutamine + 31 L-Glutamate + 936 ADP + 9 L-Methionine + 49 L-Serine + 28 L-Alanine + 28 L-Aspartate + 54 Glycine + 29 L-Asparagine + 25 L-Arginine + 18 L-Tryptophan + 63 L-Phenylalanine + 45 L-Lysine + 41 L-Tyrosine + 29 L-Threonine + 7 L-Cysteine + 77 L-Leucine + 24 L-Histidine + 61 L-Valine + 33 L-Proline + 50 L-Isoleucine  (cytoplasm)

4269. PAS_chr1-1_0286_COPII_TransM_ERGL1B_sec_Sec12p_Sar1p_Sec23p_Sec24p_Bet1p_Bos1p_complex Pre budding complex forming for soluble proteins (PAS_chr1-1_0286_COPII_TransM_ERGL1B_sec_Sec12p_Sar1p_Sec23p_Sec24p_Bet1p_Bos1p_complex)
   H2O + GTP + PAS_chr1-1_0286 → Phosphate + H+ + GDP + PAS_chr1-1_0286_COP_coated  (endoplasmic reticulum)

4270. PAS_chr1-1_0286_COPII_TransM_ERGL1B_sec_Sec12p_Sar1p_Shl23p_Lst1p_Bet1p_Bos1p_complex Pre budding complex forming for soluble proteins (PAS_chr1-1_0286_COPII_TransM_ERGL1B_sec_Sec12p_Sar1p_Shl23p_Lst1p_Bet1p_Bos1p_complex)
   H2O + GTP + PAS_chr1-1_0286 → Phosphate + H+ + GDP + PAS_chr1-1_0286_COP_coated  (endoplasmic reticulum)

4271. PAS_chr1-1_0286 Mature (PAS_chr1-1_0286_Mature)
   PAS_chr1-1_0286 → PAS_chr1-1_0286_mature  (Golgi)

4272. PAS_chr1-1_0287_degradation_misfolding_c
   PAS_chr1-1_0287_misfolding → PAS_chr1-1_0287_subunit  (cytoplasm)

4273. r_PAS_chr1-1_0287_subunit_degradation
   626 H2O + 626 ATP + PAS_chr1-1_0287_subunit → 626 H+ + 626 Phosphate + 14 L-Glutamine + 16 L-Glutamate + 626 ADP + 15 L-Methionine + 26 L-Serine + 47 L-Alanine + 15 L-Aspartate + 35 Glycine + 20 L-Asparagine + 16 L-Arginine + 9 L-Tryptophan + 27 L-Phenylalanine + 23 L-Lysine + 24 L-Tyrosine + 36 L-Threonine + 13 L-Cysteine + 49 L-Leucine + 6 L-Histidine + 33 L-Valine + 14 L-Proline + 45 L-Isoleucine  (cytoplasm)

4274. PAS chr1-1 0287 M8 GLNG Golgi N linked glycosylation I sec Och1p complex (PAS_chr1-1_0287_GLNG_Golgi_N_linked_glycosylation_I_sec_Och1p_complex)
   2 GDP-D-mannose + PAS_chr1-1_0287_M8 → 2 GDP + PAS_chr1-1_0287_M8_GNG_G1  (Golgi)

4275. PAS chr1-1 0287 M8 GLNG Golgi N linked glycosylation II sec MPOLI complex (PAS_chr1-1_0287_GLNG_Golgi_N_linked_glycosylation_II_sec_MPOLI_complex)
   3.6 GDP-D-mannose + PAS_chr1-1_0287_M8_GNG_G1 → 3.6 GDP + PAS_chr1-1_0287_M8_GNG_G2  (Golgi)

4276. PAS chr1-1 0287 M8 GLNG Golgi N linked glycosylation III sec MPoLII complex (PAS_chr1-1_0287_GLNG_Golgi_N_linked_glycosylation_III_sec_MPoLII_complex)
   12 GDP-D-mannose + PAS_chr1-1_0287_M8_GNG_G2 → 12 GDP + PAS_chr1-1_0287_M8_GNG_G3  (Golgi)

4277. PAS chr1-1 0287 M8 GLNG Golgi N linked glycosylation II sec Mnn2pA complex (PAS_chr1-1_0287_GLNG_Golgi_N_linked_glycosylation_II_sec_Mnn2pA_complex)
   0.4 GDP-D-mannose + PAS_chr1-1_0287_M8_GNG_G3 → 0.4 GDP + PAS_chr1-1_0287_M8_GNG_G4  (Golgi)

4278. PAS_chr1-1_0287_M8_GNG_G4 Mature (PAS_chr1-1_0287_Mature)
   PAS_chr1-1_0287_M8_GNG_G4 → PAS_chr1-1_0287_M8_GNG_G4_mature  (Golgi)

4279. PAS chr1-1 0287 M8 GLNG Golgi N linked glycosylation II sec Mnn2pB complex (PAS_chr1-1_0287_GLNG_Golgi_N_linked_glycosylation_II_sec_Mnn2pB_complex)
   0.4 GDP-D-mannose + PAS_chr1-1_0287_M8_GNG_G3 → 0.4 GDP + PAS_chr1-1_0287_M8_GNG_G4  (Golgi)

4280. PAS chr1-1 0287 M8 GLNG Golgi N linked glycosylation II sec Mnn2pC complex (PAS_chr1-1_0287_GLNG_Golgi_N_linked_glycosylation_II_sec_Mnn2pC_complex)
   0.4 GDP-D-mannose + PAS_chr1-1_0287_M8_GNG_G3 → 0.4 GDP + PAS_chr1-1_0287_M8_GNG_G4  (Golgi)

4281. PAS_chr1-1_0315 folding into m (PAS_chr1-1_0315_folding_m)
   PAS_chr1-1_0315_peptide → PAS_chr1-1_0315_folding  (mitochondrion)

4282. PAS_chr1-1_0315 Misfolding (PAS_chr1-1_0315_misfold_m)
   PAS_chr1-1_0315_folding → PAS_chr1-1_0315_misfolding  (mitochondrion)

4283. PAS_chr1-1_0315 Misfolding (PAS_chr1-1_0315_degradation_misfolding_m)
   PAS_chr1-1_0315_misfolding → PAS_chr1-1_0315_subunit  (mitochondrion)

4284. PAS_chr1-1_0319 folding into p (PAS_chr1-1_0319_folding_p)
   PAS_chr1-1_0319_peptide → PAS_chr1-1_0319_folding  (peroxisome)

4285. PAS_chr1-1_0319 Misfolding (PAS_chr1-1_0319_misfold_p)
   PAS_chr1-1_0319_folding → PAS_chr1-1_0319_misfolding  (peroxisome)

4286. PAS_chr1-1_0319 Misfolding (PAS_chr1-1_0319_degradation_misfolding_p)
   PAS_chr1-1_0319_misfolding → PAS_chr1-1_0319_subunit  (peroxisome)

4287. PAS_chr1-1_0322 folding into m (PAS_chr1-1_0322_folding_m)
   PAS_chr1-1_0322_peptide → PAS_chr1-1_0322_folding  (mitochondrion)

4288. PAS_chr1-1_0322 Misfolding (PAS_chr1-1_0322_misfold_m)
   PAS_chr1-1_0322_folding → PAS_chr1-1_0322_misfolding  (mitochondrion)

4289. PAS_chr1-1_0322 Misfolding (PAS_chr1-1_0322_degradation_misfolding_m)
   PAS_chr1-1_0322_misfolding → PAS_chr1-1_0322_subunit  (mitochondrion)

4290. PAS_chr1-1_0341_degradation_misfolding_c
   PAS_chr1-1_0341_misfolding → PAS_chr1-1_0341_subunit  (cytoplasm)

4291. r_PAS_chr1-1_0341_subunit_degradation
   670 H2O + 670 ATP + PAS_chr1-1_0341_subunit → 670 H+ + 670 Phosphate + 8 L-Glutamine + 22 L-Glutamate + 670 ADP + 9 L-Methionine + 35 L-Serine + 42 L-Alanine + 12 L-Aspartate + 44 Glycine + 23 L-Asparagine + 17 L-Arginine + 21 L-Tryptophan + 41 L-Phenylalanine + 18 L-Lysine + 20 L-Tyrosine + 32 L-Threonine + 4 L-Cysteine + 48 L-Leucine + 4 L-Histidine + 32 L-Valine + 23 L-Proline + 62 L-Isoleucine  (cytoplasm)

4292. PAS chr1-1 0341 M8 GLNG Golgi N linked glycosylation I sec Och1p complex (PAS_chr1-1_0341_GLNG_Golgi_N_linked_glycosylation_I_sec_Och1p_complex)
   GDP-D-mannose + PAS_chr1-1_0341_M8 → GDP + PAS_chr1-1_0341_M8_GNG_G1  (Golgi)

4293. PAS chr1-1 0341 M8 GLNG Golgi N linked glycosylation II sec MPOLI complex (PAS_chr1-1_0341_GLNG_Golgi_N_linked_glycosylation_II_sec_MPOLI_complex)
   1.8 GDP-D-mannose + PAS_chr1-1_0341_M8_GNG_G1 → 1.8 GDP + PAS_chr1-1_0341_M8_GNG_G2  (Golgi)

4294. PAS chr1-1 0341 M8 GLNG Golgi N linked glycosylation III sec MPoLII complex (PAS_chr1-1_0341_GLNG_Golgi_N_linked_glycosylation_III_sec_MPoLII_complex)
   6 GDP-D-mannose + PAS_chr1-1_0341_M8_GNG_G2 → 6 GDP + PAS_chr1-1_0341_M8_GNG_G3  (Golgi)

4295. PAS chr1-1 0341 M8 GLNG Golgi N linked glycosylation II sec Mnn2pA complex (PAS_chr1-1_0341_GLNG_Golgi_N_linked_glycosylation_II_sec_Mnn2pA_complex)
   0.2 GDP-D-mannose + PAS_chr1-1_0341_M8_GNG_G3 → 0.2 GDP + PAS_chr1-1_0341_M8_GNG_G4  (Golgi)

4296. PAS_chr1-1_0341_M8_GNG_G4 Mature (PAS_chr1-1_0341_Mature)
   PAS_chr1-1_0341_M8_GNG_G4 → PAS_chr1-1_0341_M8_GNG_G4_mature  (Golgi)

4297. PAS chr1-1 0341 M8 GLNG Golgi N linked glycosylation II sec Mnn2pB complex (PAS_chr1-1_0341_GLNG_Golgi_N_linked_glycosylation_II_sec_Mnn2pB_complex)
   0.2 GDP-D-mannose + PAS_chr1-1_0341_M8_GNG_G3 → 0.2 GDP + PAS_chr1-1_0341_M8_GNG_G4  (Golgi)

4298. PAS chr1-1 0341 M8 GLNG Golgi N linked glycosylation II sec Mnn2pC complex (PAS_chr1-1_0341_GLNG_Golgi_N_linked_glycosylation_II_sec_Mnn2pC_complex)
   0.2 GDP-D-mannose + PAS_chr1-1_0341_M8_GNG_G3 → 0.2 GDP + PAS_chr1-1_0341_M8_GNG_G4  (Golgi)

4299. PAS chr1-1 0354 ERAD misfold sec Kar2p complex (PAS_chr1-1_0354_misfold_ERAD_sec_Kar2p_complex)
   13 ATP + 13 H2O + PAS_chr1-1_0354 → 13 ADP + 13 Phosphate + 13 H+ + PAS_chr1-1_0354_misf  (endoplasmic reticulum)

4300. PAS_chr1-1_0354_ERAD2B
   PAS_chr1-1_0354_misf → PAS_chr1-1_0354_misf_G1  (endoplasmic reticulum)

4301. PAS_chr1-1_0354_ER no real function3 (PAS_chr1-1_0354_ERAD3B)
   PAS_chr1-1_0354_misf_G1 → PAS_chr1-1_0354_misf_G2  (endoplasmic reticulum)

4302. PAS_chr1-1_0354_ER no real function4 (PAS_chr1-1_0354_ERAD4B)
   PAS_chr1-1_0354_misf_G2 → PAS_chr1-1_0354_misf_G3  (endoplasmic reticulum)

4303. PAS chr1-1 0354 GPImisfoldII (PAS_chr1-1_0354_ERAD5B)
   PAS_chr1-1_0354_misf_G3 → PAS_chr1-1_0354_misf_G4  (endoplasmic reticulum)

4304. PAS_chr1-1_0354_Survaliancecplx formation of misfoled protein_Yos9p_Hrd3p_Hrd1p_Usa1p_Der1p (PAS_chr1-1_0354_ERADL_sec_Ubc6p_Ubc7p_Yos9p_Hrd1p_Hrd3p_Der1p_Usa1p_complex)
   PAS_chr1-1_0354_misf_G4 → PAS_chr1-1_0354_misf_G5  (endoplasmic reticulum)

4305. PAS_chr1-1_0354_cycle_accumulation
   PAS_chr1-1_0354_misf → PAS_chr1-1_0354_misf2  (endoplasmic reticulum)

4306. PAS chr1-1 0354 cycle accumulation sec acc kar2p complex (PAS_chr1-1_0354_cycle_accumulation_sec_acc_Kar2p_complex)
   130 ATP + 130 H2O + PAS_chr1-1_0354_misf2 → 130 ADP + 130 Phosphate + 130 H+ + PAS_chr1-1_0354_misfolding_acc  (endoplasmic reticulum)

4307. PAS chr1-1 0354 ERAD sec Dsk2p Rad23p Uba1p complex (PAS_chr1-1_0354_ERAD7C_sec_Dsk2p_Rad23p_Uba1p_complex)
   PAS_chr1-1_0354_misf_G6 → PAS_chr1-1_0354_misfolding  (cytoplasm)

4308. PAS_chr1-1_0354_degradation_misfolding_c
   PAS_chr1-1_0354_misfolding → PAS_chr1-1_0354_subunit  (cytoplasm)

4309. r_PAS_chr1-1_0354_subunit_degradation
   653 H2O + 653 ATP + PAS_chr1-1_0354_subunit → 653 H+ + 653 Phosphate + 20 L-Glutamine + 22 L-Glutamate + 653 ADP + 18 L-Methionine + 24 L-Serine + 34 L-Alanine + 21 L-Aspartate + 34 Glycine + 19 L-Asparagine + 26 L-Arginine + 15 L-Tryptophan + 30 L-Phenylalanine + 20 L-Lysine + 25 L-Tyrosine + 30 L-Threonine + 14 L-Cysteine + 62 L-Leucine + 7 L-Histidine + 41 L-Valine + 11 L-Proline + 31 L-Isoleucine  (cytoplasm)

4310. PAS_chr1-1_0354_COPII_TransM_ERGL1B_sec_Sec12p_Sar1p_Sec23p_Sec24p_Bet1p_Bos1p_complex Pre budding complex forming for soluble proteins (PAS_chr1-1_0354_COPII_TransM_ERGL1B_sec_Sec12p_Sar1p_Sec23p_Sec24p_Bet1p_Bos1p_complex)
   H2O + GTP + PAS_chr1-1_0354 → Phosphate + H+ + GDP + PAS_chr1-1_0354_COP_coated  (endoplasmic reticulum)

4311. PAS_chr1-1_0354_COPII_TransM_ERGL1B_sec_Sec12p_Sar1p_Shl23p_Lst1p_Bet1p_Bos1p_complex Pre budding complex forming for soluble proteins (PAS_chr1-1_0354_COPII_TransM_ERGL1B_sec_Sec12p_Sar1p_Shl23p_Lst1p_Bet1p_Bos1p_complex)
   H2O + GTP + PAS_chr1-1_0354 → Phosphate + H+ + GDP + PAS_chr1-1_0354_COP_coated  (endoplasmic reticulum)

4312. PAS_chr1-1_0354 Mature (PAS_chr1-1_0354_Mature)
   PAS_chr1-1_0354 → PAS_chr1-1_0354_mature  (Golgi)

4313. PAS chr1-1 0358 ERAD misfold sec Kar2p complex (PAS_chr1-1_0358_misfold_ERAD_sec_Kar2p_complex)
   10 ATP + 10 H2O + PAS_chr1-1_0358 → 10 ADP + 10 Phosphate + 10 H+ + PAS_chr1-1_0358_misf  (endoplasmic reticulum)

4314. PAS_chr1-1_0358_ERAD2B
   PAS_chr1-1_0358_misf → PAS_chr1-1_0358_misf_G1  (endoplasmic reticulum)

4315. PAS_chr1-1_0358_ER no real function3 (PAS_chr1-1_0358_ERAD3B)
   PAS_chr1-1_0358_misf_G1 → PAS_chr1-1_0358_misf_G2  (endoplasmic reticulum)

4316. PAS_chr1-1_0358_ER no real function4 (PAS_chr1-1_0358_ERAD4B)
   PAS_chr1-1_0358_misf_G2 → PAS_chr1-1_0358_misf_G3  (endoplasmic reticulum)

4317. PAS chr1-1 0358 GPImisfoldII (PAS_chr1-1_0358_ERAD5B)
   PAS_chr1-1_0358_misf_G3 → PAS_chr1-1_0358_misf_G4  (endoplasmic reticulum)

4318. PAS chr1-1 0358 sec Ubc6p Ubc7p Hrd1p Hrd3p Der1p complex (PAS_chr1-1_0358_ERADM_sec_Ubc6p_Ubc7p_Hrd1p_Hrd3p_Der1p_complex)
   PAS_chr1-1_0358_misf_G4 → PAS_chr1-1_0358_misf_G5  (endoplasmic reticulum)

4319. PAS_chr1-1_0358_ERADM2_sec_Ubc6p_Ubc7p_Doa10p_complex
   PAS_chr1-1_0358_misf_G4 → PAS_chr1-1_0358_misf_G5  (endoplasmic reticulum)

4320. PAS_chr1-1_0358_cycle_accumulation
   PAS_chr1-1_0358_misf → PAS_chr1-1_0358_misf2  (endoplasmic reticulum)

4321. PAS chr1-1 0358 cycle accumulation sec acc kar2p complex (PAS_chr1-1_0358_cycle_accumulation_sec_acc_Kar2p_complex)
   100 ATP + 100 H2O + PAS_chr1-1_0358_misf2 → 100 ADP + 100 Phosphate + 100 H+ + PAS_chr1-1_0358_misfolding_acc  (endoplasmic reticulum)

4322. PAS chr1-1 0358 ERAD sec Dsk2p Rad23p Uba1p complex (PAS_chr1-1_0358_ERAD7C_sec_Dsk2p_Rad23p_Uba1p_complex)
   PAS_chr1-1_0358_misf_G6 → PAS_chr1-1_0358_misfolding  (cytoplasm)

4323. PAS_chr1-1_0358_degradation_misfolding_c
   PAS_chr1-1_0358_misfolding → PAS_chr1-1_0358_subunit  (cytoplasm)

4324. r_PAS_chr1-1_0358_subunit_degradation
   496 H2O + 496 ATP + PAS_chr1-1_0358_subunit → 496 H+ + 496 Phosphate + 13 L-Glutamine + 19 L-Glutamate + 496 ADP + 12 L-Methionine + 33 L-Serine + 17 L-Alanine + 12 L-Aspartate + 17 Glycine + 13 L-Asparagine + 15 L-Arginine + 12 L-Tryptophan + 31 L-Phenylalanine + 24 L-Lysine + 25 L-Tyrosine + 18 L-Threonine + 4 L-Cysteine + 45 L-Leucine + 11 L-Histidine + 23 L-Valine + 15 L-Proline + 24 L-Isoleucine  (cytoplasm)

4325. PAS_chr1-1_0358_COPII_TransM_ERGL1B_sec_Sec12p_Sar1p_Sec23p_Sec24p_Bet1p_Bos1p_complex Pre budding complex forming for soluble proteins (PAS_chr1-1_0358_COPII_TransM_ERGL1B_sec_Sec12p_Sar1p_Sec23p_Sec24p_Bet1p_Bos1p_complex)
   H2O + GTP + PAS_chr1-1_0358 → Phosphate + H+ + GDP + PAS_chr1-1_0358_COP_coated  (endoplasmic reticulum)

4326. PAS_chr1-1_0358_COPII_TransM_ERGL1B_sec_Sec12p_Sar1p_Shl23p_Lst1p_Bet1p_Bos1p_complex Pre budding complex forming for soluble proteins (PAS_chr1-1_0358_COPII_TransM_ERGL1B_sec_Sec12p_Sar1p_Shl23p_Lst1p_Bet1p_Bos1p_complex)
   H2O + GTP + PAS_chr1-1_0358 → Phosphate + H+ + GDP + PAS_chr1-1_0358_COP_coated  (endoplasmic reticulum)

4327. PAS_chr1-1_0358 Mature (PAS_chr1-1_0358_Mature)
   PAS_chr1-1_0358 → PAS_chr1-1_0358_mature  (Golgi)

4328. PAS chr1-1 0391 ERAD misfold sec Kar2p complex (PAS_chr1-1_0391_misfold_ERAD_sec_Kar2p_complex)
   17 ATP + 17 H2O + PAS_chr1-1_0391 → 17 ADP + 17 Phosphate + 17 H+ + PAS_chr1-1_0391_misf  (endoplasmic reticulum)

4329. PAS_chr1-1_0391_ERAD2B
   PAS_chr1-1_0391_misf → PAS_chr1-1_0391_misf_G1  (endoplasmic reticulum)

4330. PAS_chr1-1_0391_ER no real function3 (PAS_chr1-1_0391_ERAD3B)
   PAS_chr1-1_0391_misf_G1 → PAS_chr1-1_0391_misf_G2  (endoplasmic reticulum)

4331. PAS_chr1-1_0391_ER no real function4 (PAS_chr1-1_0391_ERAD4B)
   PAS_chr1-1_0391_misf_G2 → PAS_chr1-1_0391_misf_G3  (endoplasmic reticulum)

4332. PAS chr1-1 0391 GPImisfoldII (PAS_chr1-1_0391_ERAD5B)
   PAS_chr1-1_0391_misf_G3 → PAS_chr1-1_0391_misf_G4  (endoplasmic reticulum)

4333. PAS_chr1-1_0391_Survaliancecplx formation of misfoled protein_Yos9p_Hrd3p_Hrd1p_Usa1p_Der1p (PAS_chr1-1_0391_ERADL_sec_Ubc6p_Ubc7p_Yos9p_Hrd1p_Hrd3p_Der1p_Usa1p_complex)
   PAS_chr1-1_0391_misf_G4 → PAS_chr1-1_0391_misf_G5  (endoplasmic reticulum)

4334. PAS_chr1-1_0391_cycle_accumulation
   PAS_chr1-1_0391_misf → PAS_chr1-1_0391_misf2  (endoplasmic reticulum)

4335. PAS chr1-1 0391 cycle accumulation sec acc kar2p complex (PAS_chr1-1_0391_cycle_accumulation_sec_acc_Kar2p_complex)
   170 ATP + 170 H2O + PAS_chr1-1_0391_misf2 → 170 ADP + 170 Phosphate + 170 H+ + PAS_chr1-1_0391_misfolding_acc  (endoplasmic reticulum)

4336. PAS chr1-1 0391 ERAD sec Dsk2p Rad23p Uba1p complex (PAS_chr1-1_0391_ERAD7C_sec_Dsk2p_Rad23p_Uba1p_complex)
   PAS_chr1-1_0391_misf_G6 → PAS_chr1-1_0391_misfolding  (cytoplasm)

4337. PAS_chr1-1_0391_degradation_misfolding_c
   PAS_chr1-1_0391_misfolding → PAS_chr1-1_0391_subunit  (cytoplasm)

4338. r_PAS_chr1-1_0391_subunit_degradation
   856 H2O + 856 ATP + PAS_chr1-1_0391_subunit → 856 H+ + 856 Phosphate + 24 L-Glutamine + 46 L-Glutamate + 856 ADP + 12 L-Methionine + 39 L-Serine + 48 L-Alanine + 48 L-Aspartate + 32 Glycine + 26 L-Asparagine + 28 L-Arginine + 12 L-Tryptophan + 28 L-Phenylalanine + 61 L-Lysine + 20 L-Tyrosine + 37 L-Threonine + 12 L-Cysteine + 53 L-Leucine + 10 L-Histidine + 47 L-Valine + 36 L-Proline + 41 L-Isoleucine  (cytoplasm)

4339. PAS_chr1-1_0391_s_COPII_normal_ERGL1A_sec_Sec12p_Sar1p_Sec23p_Sec24p_Erv29p_Bet1p_Bos1p_complex Pre budding complex forming for soluble proteins (PAS_chr1-1_0391_COPII_normal_ERGL1A_sec_Sec12p_Sar1p_Sec23p_Sec24p_Erv29p_Bet1p_Bos1p_complex)
   H2O + GTP + PAS_chr1-1_0391 → Phosphate + H+ + GDP + PAS_chr1-1_0391_COP_coated  (endoplasmic reticulum)

4340. PAS_chr1-1_0391_s_COPII_normal_ERGL1A_sec_Sec12p_Sar1p_Shl23p_Lst1p_Erv29p_Bet1p_Bos1p_complex Pre budding complex forming for soluble proteins (PAS_chr1-1_0391_COPII_normal_ERGL1A_sec_Sec12p_Sar1p_Shl23p_Lst1p_Erv29p_Bet1p_Bos1p_complex)
   H2O + GTP + PAS_chr1-1_0391 → Phosphate + H+ + GDP + PAS_chr1-1_0391_COP_coated  (endoplasmic reticulum)

4341. PAS_chr1-1_0391 Mature (PAS_chr1-1_0391_Mature)
   PAS_chr1-1_0391 → PAS_chr1-1_0391_mature  (Golgi)

4342. PAS_chr1-1_0392 folding into m (PAS_chr1-1_0392_folding_m)
   PAS_chr1-1_0392_peptide → PAS_chr1-1_0392_folding  (mitochondrion)

4343. PAS_chr1-1_0392 Misfolding (PAS_chr1-1_0392_misfold_m)
   PAS_chr1-1_0392_folding → PAS_chr1-1_0392_misfolding  (mitochondrion)

4344. PAS_chr1-1_0392 Misfolding (PAS_chr1-1_0392_degradation_misfolding_m)
   PAS_chr1-1_0392_misfolding → PAS_chr1-1_0392_subunit  (mitochondrion)

4345. PAS chr1-1 0393 ERAD misfold sec Kar2p complex (PAS_chr1-1_0393_misfold_ERAD_sec_Kar2p_complex)
   24 ATP + 24 H2O + PAS_chr1-1_0393 → 24 ADP + 24 Phosphate + 24 H+ + PAS_chr1-1_0393_misf  (endoplasmic reticulum)

4346. PAS_chr1-1_0393_ERAD2B
   PAS_chr1-1_0393_misf → PAS_chr1-1_0393_misf_G1  (endoplasmic reticulum)

4347. PAS_chr1-1_0393_ER no real function3 (PAS_chr1-1_0393_ERAD3B)
   PAS_chr1-1_0393_misf_G1 → PAS_chr1-1_0393_misf_G2  (endoplasmic reticulum)

4348. PAS_chr1-1_0393_ER no real function4 (PAS_chr1-1_0393_ERAD4B)
   PAS_chr1-1_0393_misf_G2 → PAS_chr1-1_0393_misf_G3  (endoplasmic reticulum)

4349. PAS chr1-1 0393 GPImisfoldII (PAS_chr1-1_0393_ERAD5B)
   PAS_chr1-1_0393_misf_G3 → PAS_chr1-1_0393_misf_G4  (endoplasmic reticulum)

4350. PAS_chr1-1_0393_Survaliancecplx formation of misfoled protein_Yos9p_Hrd3p_Hrd1p_Usa1p_Der1p (PAS_chr1-1_0393_ERADL_sec_Ubc6p_Ubc7p_Yos9p_Hrd1p_Hrd3p_Der1p_Usa1p_complex)
   PAS_chr1-1_0393_misf_G4 → PAS_chr1-1_0393_misf_G5  (endoplasmic reticulum)

4351. PAS_chr1-1_0393_cycle_accumulation
   PAS_chr1-1_0393_misf → PAS_chr1-1_0393_misf2  (endoplasmic reticulum)

4352. PAS chr1-1 0393 cycle accumulation sec acc kar2p complex (PAS_chr1-1_0393_cycle_accumulation_sec_acc_Kar2p_complex)
   240 ATP + 240 H2O + PAS_chr1-1_0393_misf2 → 240 ADP + 240 Phosphate + 240 H+ + PAS_chr1-1_0393_misfolding_acc  (endoplasmic reticulum)

4353. PAS chr1-1 0393 ERAD sec Dsk2p Rad23p Uba1p complex (PAS_chr1-1_0393_ERAD7C_sec_Dsk2p_Rad23p_Uba1p_complex)
   PAS_chr1-1_0393_misf_G6 → PAS_chr1-1_0393_misfolding  (cytoplasm)

4354. PAS_chr1-1_0393_degradation_misfolding_c
   PAS_chr1-1_0393_misfolding → PAS_chr1-1_0393_subunit  (cytoplasm)

4355. r_PAS_chr1-1_0393_subunit_degradation
   1211 H2O + 1211 ATP + PAS_chr1-1_0393_subunit → 1211 H+ + 1211 Phosphate + 32 L-Glutamine + 70 L-Glutamate + 1211 ADP + 23 L-Methionine + 61 L-Serine + 50 L-Alanine + 51 L-Aspartate + 48 Glycine + 52 L-Asparagine + 41 L-Arginine + 13 L-Tryptophan + 62 L-Phenylalanine + 55 L-Lysine + 49 L-Tyrosine + 41 L-Threonine + 13 L-Cysteine + 84 L-Leucine + 19 L-Histidine + 66 L-Valine + 38 L-Proline + 65 L-Isoleucine  (cytoplasm)

4356. PAS_chr1-1_0393_COPII_TransM_ERGL1B_sec_Sec12p_Sar1p_Sec23p_Sec24p_Bet1p_Bos1p_complex Pre budding complex forming for soluble proteins (PAS_chr1-1_0393_COPII_TransM_ERGL1B_sec_Sec12p_Sar1p_Sec23p_Sec24p_Bet1p_Bos1p_complex)
   H2O + GTP + PAS_chr1-1_0393 → Phosphate + H+ + GDP + PAS_chr1-1_0393_COP_coated  (endoplasmic reticulum)